Propanoate metabolism in an organism or community that the file does not name
Subsystem of workspaceTestingODEs20thAug (franciscozorrilla/Chalmers-iGEM2018), a genome-scale metabolic model of an organism or community that the file does not name. It holds 14 reactions.

1. HMR_0153, EC 6.2.1.17, 6.2.1.1, 3.1.2.2
   AMP + PPi + propanoyl-CoA ⇌ ATP + CoA + propanoate  (cytosol)

2. HMR_4459, EC 6.2.1.1, 6.2.1.17
   ATP + propanoate ⇌ PPi + propinol adenylate  (cytosol)

3. HMR_4331, EC 6.2.1.17, 6.2.1.1
   AMP + propanoyl-CoA ⇌ CoA + propinol adenylate  (cytosol)

4. HMR_3212, EC 1.3.99.3
   FAD + propanoyl-CoA ⇌ acrylyl-CoA + FADH2  (mitochondria)

5. HMR_3797, EC 6.2.1.17
   AMP + PPi + propanoyl-CoA ⇌ ATP + CoA + propanoate  (mitochondria)

6. HMR_4460, EC 6.2.1.1, 6.2.1.17
   ATP + propanoate ⇌ PPi + propinol adenylate  (mitochondria)

7. HMR_4105, EC 4.1.1.9
   malonyl-CoA ⇌ acetyl-CoA + CO2  (cytosol)

8. HMR_4106, EC 4.1.1.9
   malonyl-CoA ⇌ acetyl-CoA + CO2  (mitochondria)

9. HMR_4282, EC 1.2.1.18, 1.2.1.27
   3-oxopropanoate + CoA + NAD+ ⇌ acetyl-CoA + CO2 + H+ + NADH  (mitochondria)

10. HMR_4107, EC 4.1.1.9
   malonyl-CoA ⇌ acetyl-CoA + CO2  (peroxisome)

11. 3-Oxopropionyl Coenzyme A:NAD+ Oxidoreductase
   H+ + malonyl-CoA + NADPH ⇌ H2O + NADP+ + 3-oxopropionyl-CoA  (mitochondria)

12. HMR 9804, EC 1.1.1.-
   H+ + NADPH + 3-oxopropionyl-CoA ⇌ 3-hydroxypropionyl-CoA + NADP+  (mitochondria)

13. HMR_4741, EC 3.1.2.4
   3-hydroxypropionyl-CoA + H2O ⇌ CoA + hydracrylate  (mitochondria)

14. HMR_4497, EC 1.1.1.59
   hydracrylate + NAD+ ⇌ 3-oxopropanoate + H+ + NADH  (mitochondria)